EMBL GEMs Odoribacter laneus YIT 12061: Transport, Outer Membrane Porin
Organism: Odoribacter laneus YIT 12061
65 reactions and 3 genes.
The model file names no subsystems; reactions are grouped by the subsystem or pathway that their identifiers have in BiGG, VMH, KEGG or MetaCyc, so a group may be only a fragment of its pathway.

1. 23cAMP transport via diffusion (extracellular to periplasm)
   2',3'-Cyclic AMP [extracellular space] <=> 2',3'-Cyclic AMP [periplasm]

2. 23cCMP transport via diffusion (extracellular to periplasm)
   2',3'-Cyclic CMP [extracellular space] <=> 2',3'-Cyclic CMP [periplasm]

3. 23cGMP transport via diffusion (extracellular to periplasm)
   2',3'-Cyclic GMP [extracellular space] <=> 2',3'-Cyclic GMP [periplasm]

4. LalaDgluMdap (tripeptide) transport via diffusion (extracellular to periplasm)
   L-alanine-D-glutamate-meso-2,6-diaminoheptanedioate [extracellular space] <=> L-alanine-D-glutamate-meso-2,6-diaminoheptanedioate [periplasm]

5. LalaDgluMdapDala (pentapeptide) transport via diffusion (extracellular to periplasm)
   L-alanine-D-glutamate-meso-2,6-diaminoheptanedioate-D-alanine [extracellular space] <=> L-alanine-D-glutamate-meso-2,6-diaminoheptanedioate-D-alanine [periplasm]

6. 5-Dehydro-D-gluconate transport via diffusion (extracellular to periplasm)
   5-Dehydro-D-gluconate [extracellular space] <=> 5-Dehydro-D-gluconate [periplasm]

7. 4-aminobutyrate transport via diffusion (extracellular to periplasm)
   4-Aminobutanoate [extracellular space] <=> 4-Aminobutanoate [periplasm]

8. Acetate transport via diffusion (extracellular to periplasm)
   Acetate [extracellular space] <=> Acetate [periplasm]
   Genes: HMPREF9449_RS04290 [WP_009136007_1] or HMPREF9449_RS09645 [WP_009137074_1]

9. GlcNAc-anhMurNAc transport via diffusion (extracellular to periplasm)
   N-Acetyl-D-glucosamine(anhydrous)N-Acetylmuramic acid [extracellular space] <=> N-Acetyl-D-glucosamine(anhydrous)N-Acetylmuramic acid [periplasm]

10. L-arginine transport via diffusion (extracellular to periplasm)
   L-Arginine [extracellular space] <=> L-Arginine [periplasm]

11. L-asparagine transport via diffusion (extracellular to periplasm)
   L-Asparagine [extracellular space] <=> L-Asparagine [periplasm]

12. Butyrate transport via diffusion (extracellular to periplasm)
   Butyrate (n-C4:0) [extracellular space] <=> Butyrate (n-C4:0) [periplasm]
   Genes: HMPREF9449_RS04290 [WP_009136007_1] or HMPREF9449_RS09645 [WP_009137074_1]

13. Calcium (Ca+2) transport via diffusion (extracellular to periplasm), EC 3.6.3.8
   Calcium [extracellular space] <=> Calcium [periplasm]
   Genes: HMPREF9449_RS04290 [WP_009136007_1] or HMPREF9449_RS09645 [WP_009137074_1]

14. Cadmium (Cd+2) transport via diffusion (extracellular to periplasm)
   Cadmium [extracellular space] <=> Cadmium [periplasm]
   Genes: HMPREF9449_RS04290 [WP_009136007_1] or HMPREF9449_RS09645 [WP_009137074_1]

15. Chloride (Cl-1) transport via diffusion (extracellular to periplasm)
   Chloride [extracellular space] <=> Chloride [periplasm]
   Genes: HMPREF9449_RS04290 [WP_009136007_1] or HMPREF9449_RS09645 [WP_009137074_1]

16. CO2 transport via diffusion (extracellular to periplasm)
   CO2 [extracellular space] <=> CO2 [periplasm]
   Genes: HMPREF9449_RS04290 [WP_009136007_1] or HMPREF9449_RS09645 [WP_009137074_1]

17. Cobalt (Co+2) transport via diffusion (extracellular to periplasm)
   Co2+ [extracellular space] <=> Co2+ [periplasm]
   Genes: HMPREF9449_RS04290 [WP_009136007_1] or HMPREF9449_RS09645 [WP_009137074_1]

18. Copper (Cu+2) transport via diffusion (extracellular to periplasm)
   Cu2+ [extracellular space] <=> Cu2+ [periplasm]
   Genes: HMPREF9449_RS04290 [WP_009136007_1] or HMPREF9449_RS09645 [WP_009137074_1]

19. L-cysteine transport via diffusion (extracellular to periplasm)
   L-Cysteine [extracellular space] <=> L-Cysteine [periplasm]

20. Cytidine transport via diffusion (extracellular to periplasm)
   Cytidine [extracellular space] <=> Cytidine [periplasm]

21. Decanoate transport via diffusion (extracellular to periplasm)
   Decanoate (n-C10:0) [extracellular space] <=> Decanoate (n-C10:0) [periplasm]

22. Ethanol transport via diffusion (extracellular to periplasm)
   Ethanol [extracellular space] <=> Ethanol [periplasm]
   Genes: HMPREF9449_RS04290 [WP_009136007_1] or HMPREF9449_RS09645 [WP_009137074_1]

23. Iron (II) transport via diffusion (extracellular to periplasm)
   Fe2+ [extracellular space] <=> Fe2+ [periplasm]
   Genes: HMPREF9449_RS04290 [WP_009136007_1] or HMPREF9449_RS09645 [WP_009137074_1]

24. Iron (III) transport via diffusion (extracellular to periplasm)
   Fe3+ [extracellular space] <=> Fe3+ [periplasm]
   Genes: HMPREF9449_RS04290 [WP_009136007_1] or HMPREF9449_RS09645 [WP_009137074_1]

25. Formate transport via diffusion (extracellular to periplasm)
   Formate [extracellular space] <=> Formate [periplasm]
   Genes: HMPREF9449_RS04290 [WP_009136007_1] or HMPREF9449_RS09645 [WP_009137074_1]

26. D-fructuronate transport via diffusion (extracellular)
   D-Fructuronate [extracellular space] <=> D-Fructuronate [periplasm]

27. L-fucose transport via diffusion (extracellular to periplasm)
   L-Fucose [extracellular space] <=> L-Fucose [periplasm]

28. L-galactonate transport via diffusion (extracellular to periplasm)
   L-Galactonate [extracellular space] <=> L-Galactonate [periplasm]

29. D-galacturonate transport via diffusion (extracellular to periplasm)
   D-Galacturonate [extracellular space] <=> D-Galacturonate [periplasm]
   Genes: HMPREF9449_RS04290 [WP_009136007_1] or HMPREF9449_RS09645 [WP_009137074_1]

30. D-glucuronat transport via diffusion (extracellular to periplasm)
   D-Glucuronate [extracellular space] <=> D-Glucuronate [periplasm]
   Genes: HMPREF9449_RS04290 [WP_009136007_1] or HMPREF9449_RS09645 [WP_009137074_1]

31. L-glutamine transport via diffusion (extracellular to periplasm)
   L-Glutamine [extracellular space] <=> L-Glutamine [periplasm]

32. Glycerol transport via diffusion (extracellular to periplasm)
   Glycerol [extracellular space] <=> Glycerol [periplasm]
   Genes: HMPREF9449_RS04290 [WP_009136007_1] or HMPREF9449_RS09645 [WP_009137074_1]

33. H2O transport via diffusion (extracellular to periplasm)
   H2O [extracellular space] <=> H2O [periplasm]
   Genes: HMPREF9449_RS04290 [WP_009136007_1] or HMPREF9449_RS09645 [WP_009137074_1] (can also be spontaneous)

34. Hydrogen transport via diffusion (extracellular to periplasm)
   H2 [extracellular space] <=> H2 [periplasm]
   Genes: HMPREF9449_RS04290 [WP_009136007_1] or HMPREF9449_RS09645 [WP_009137074_1]

35. Proton transport via diffusion (extracellular to periplasm)
   H+ [extracellular space] <=> H+ [periplasm]
   Genes: HMPREF9449_RS04290 [WP_009136007_1] or HMPREF9449_RS09645 [WP_009137074_1]

36. Hypoxanthine transport via diffusion (extracellular to periplasm)
   Hypoxanthine [extracellular space] <=> Hypoxanthine [periplasm]
   Genes: HMPREF9449_RS04290 [WP_009136007_1] or HMPREF9449_RS09645 [WP_009137074_1]

37. L-isoleucine transport via diffusion (extracellular to periplasm)
   L-Isoleucine [extracellular space] <=> L-Isoleucine [periplasm]
   Genes: HMPREF9449_RS04290 [WP_009136007_1] or HMPREF9449_RS09645 [WP_009137074_1]

38. Indole transport via diffusion (extracellular to periplasm)
   Indole [extracellular space] <=> Indole [periplasm]

39. Inositol transport via diffusion (extracellular to periplasm)
   Myo-Inositol [extracellular space] <=> Myo-Inositol [periplasm]

40. Potassium transport via diffusion (extracellular to periplasm)
   Potassium [extracellular space] <=> Potassium [periplasm]
   Genes: HMPREF9449_RS04290 [WP_009136007_1] or HMPREF9449_RS09645 [WP_009137074_1]

41. L-alanyl-L-glutamate transport via diffusion (extracellular to periplasm)
   L-alanine-L-glutamate [extracellular space] <=> L-alanine-L-glutamate [periplasm]

42. L-leucine transport via diffusion (extracellular to periplasm)
   L-Leucine [extracellular space] <=> L-Leucine [periplasm]
   Genes: HMPREF9449_RS04290 [WP_009136007_1] or HMPREF9449_RS09645 [WP_009137074_1]

43. L-lysine transport via diffusion (extracellular to periplasm)
   L-Lysine [extracellular space] <=> L-Lysine [periplasm]
   Genes: HMPREF9449_RS04290 [WP_009136007_1] or HMPREF9449_RS09645 [WP_009137074_1]

44. Melibiose transport via diffusion (extracellular to periplasm)
   Melibiose [extracellular space] <=> Melibiose [periplasm]

45. Methanol transport via diffusion (extracellular to periplasm)
   Methanol [extracellular space] <=> Methanol [periplasm]
   Genes: HMPREF9449_RS04290 [WP_009136007_1] or HMPREF9449_RS09645 [WP_009137074_1]

46. Magnesium (Mg+2) transport via diffusion (extracellular to periplasm)
   Magnesium [extracellular space] <=> Magnesium [periplasm]
   Genes: HMPREF9449_RS04290 [WP_009136007_1] or HMPREF9449_RS09645 [WP_009137074_1]

47. Manganese (Mn+2) transport via diffusion (extracellular to periplasm)
   Mn2+ [extracellular space] <=> Mn2+ [periplasm]
   Genes: HMPREF9449_RS04290 [WP_009136007_1] or HMPREF9449_RS09645 [WP_009137074_1]

48. Nitrious oxide transport via diffusion (extracellular to periplasm)
   Nitrous oxide [extracellular space] <=> Nitrous oxide [periplasm]

49. Sodium transport via diffusion (extracellular to periplasm)
   Sodium [extracellular space] <=> Sodium [periplasm]
   Genes: HMPREF9449_RS04290 [WP_009136007_1] or HMPREF9449_RS09645 [WP_009137074_1]

50. Ammonia transport via diffusion (extracellular to periplasm)
   Ammonium [extracellular space] <=> Ammonium [periplasm]
   Genes: HMPREF9449_RS04290 [WP_009136007_1] or HMPREF9449_RS09645 [WP_009137074_1] (can also be spontaneous)

51. Nickel transport via diffusion (extracellular to periplasm)
   Nickel [extracellular space] <=> Nickel [periplasm]
   Genes: HMPREF9449_RS04290 [WP_009136007_1] or HMPREF9449_RS09645 [WP_009137074_1]

52. Nitrite transport via diffusion (extracellular to periplasm)
   Nitrite [extracellular space] <=> Nitrite [periplasm]
   Genes: HMPREF9449_RS04290 [WP_009136007_1] or HMPREF9449_RS09645 [WP_009137074_1]

53. Nitrate transport via diffusion (extracellular to periplasm)
   Nitrate [extracellular space] <=> Nitrate [periplasm]
   Genes: HMPREF9449_RS04290 [WP_009136007_1] or HMPREF9449_RS09645 [WP_009137074_1]

54. Oxygen transport via diffusion (extracellular to periplasm)
   O2 [extracellular space] <=> O2 [periplasm]

55. Octanoate transport via diffusion (extracellular to periplasm)
   Octanoate (n-C8:0) [extracellular space] <=> Octanoate (n-C8:0) [periplasm]

56. Ornithine transport via diffusion (extracellular to periplasm)
   Ornithine [extracellular space] <=> Ornithine [periplasm]

57. Phosphate transport via diffusion (extracellular to periplasm)
   Phosphate [extracellular space] <=> Phosphate [periplasm]
   Genes: HMPREF9449_RS04290 [WP_009136007_1] or HMPREF9449_RS09645 [WP_009137074_1]

58. Propionate transport via diffusion
   Propionate (n-C3:0) [extracellular space] <=> Propionate (n-C3:0) [periplasm]
   Genes: HMPREF9449_RS04290 [WP_009136007_1] or HMPREF9449_RS09645 [WP_009137074_1]

59. L-Prolinylglycine transport via diffusion (extracellular to periplasm)
   L-Prolinylglycine [extracellular space] <=> L-Prolinylglycine [periplasm]

60. Pyruvate transport via diffusion (extracellular to periplasm)
   Pyruvate [extracellular space] <=> Pyruvate [periplasm]
   Genes: HMPREF9449_RS04290 [WP_009136007_1] or HMPREF9449_RS09645 [WP_009137074_1]

61. Sulfate transport via diffusion (extracellular to periplasm)
   Sulfate [extracellular space] <=> Sulfate [periplasm]
   Genes: HMPREF9449_RS04290 [WP_009136007_1] or HMPREF9449_RS09645 [WP_009137074_1]

62. D-tartrate transport via diffusion (extracellular to periplasm)
   D-tartrate [extracellular space] <=> D-tartrate [periplasm]

63. Urea transport via diffusion (extracellular to periplasm)
   Urea [extracellular space] <=> Urea [periplasm]
   Genes: yut [WP_009135865_1]

64. L-valine transport via diffusion (extracellular to periplasm)
   L-Valine [extracellular space] <=> L-Valine [periplasm]
   Genes: HMPREF9449_RS04290 [WP_009136007_1] or HMPREF9449_RS09645 [WP_009137074_1]

65. Zinc (Zn+2) transport via diffusion (extracellular to periplasm)
   Zinc [extracellular space] <=> Zinc [periplasm]
   Genes: HMPREF9449_RS04290 [WP_009136007_1] or HMPREF9449_RS09645 [WP_009137074_1]